1101_or_mb1_mdr_rdr_dp_mb2_lib_bz_fix (JorgeAEP/JorgeEspejel_MasterThesis): Nitrogen metabolism
Organism: an organism or community that the file does not name
17 reactions and 20 genes.
The model file names no subsystems; reactions are grouped by the subsystem or pathway that their identifiers have in BiGG, VMH, KEGG or MetaCyc, so a group may be only a fragment of its pathway.

1. 4-(2-Aminoethyl)-1,2-benzenediol:oxygen oxidoreductase(deaminating)(flavin-containing), EC 1.4.3.21, 1.4.3.4, 1.4.9.2, 1.4.99.4
   Dopamine + H2O + O2 => 3,4-Dihydroxyphenylacetaldehyde + Hydrogen peroxide + Ammonium  (periplasm)
   Genes: HAOEBK_05258
   Rhea 27946, 27947; KEGG R04300; MetaNetX MNXR94989

2. Agmatine deaminase, EC 3.5.3.12
   Agmatine + H2O => N-Carbamoylputrescine + Ammonium  (cytosol)
   Genes: HAOEBK_01540
   Rhea 18037, 18038; KEGG R01416; MetaNetX MNXR95529

3. N-carbamoylputrescine amidohydrolase
   N-Carbamoylputrescine + 2 H2O + H+ => Bicarbonate + Ammonium + Putrescine  (cytosol)
   Genes: HAOEBK_00087 or HAOEBK_06250
   MetaNetX MNXR96483

4. Urea carboxylase, EC 6.3.4.6
   ATP + Bicarbonate + Urea <=> ADP + Allophanate + H+ + Phosphate  (cytosol)
   Genes: HAOEBK_01559
   Rhea 20896, 20897; KEGG R00774; MetaNetX MNXR105149

5. Allophanate hydrolase, EC 3.5.1.54
   Allophanate + H2O + 3 H+ => 2 CO2 + 2 Ammonium  (cytosol)
   Genes: HAOEBK_01538 or (HAOEBK_01558 and HAOEBK_01559)
   Rhea 19029, 19030; KEGG R00005; MetaNetX MNXR95786

6. Allantoinase, EC 3.5.2.5
   Allantoin + H2O => Allantoate + H+  (cytosol)
   Genes: HAOEBK_01935 or HAOEBK_04538 or HAOEBK_04837
   Rhea 30819, 30820; MetaNetX MNXR95769

7. Glycine cleavage system, cytosol, EC 1.4.4.2, 1.8.1.4, 2.1.2.10
   CO2 + 5,10-Methylenetetrahydrofolate + NADH + Ammonium => Glycine + NAD+ + 5,6,7,8-Tetrahydrofolate  (cytosol)
   Genes: HAOEBK_01284
   Rhea 27758, 27759; KEGG R01221; MetaNetX MNXR100330

8. Carboxylic acid dissociation
   CO2 + H2O <=> Carbonic acid  (cytosol)
   Genes: HAOEBK_05843
   MetaNetX MNXR138493

9. Nitrate reductase (Ubiquinol-8)
   Nitrate [periplasm] + Ubiquinol-8 [cytosol] => H2O [periplasm] + Nitrite [periplasm] + Ubiquinone-8 [cytosol]
   Genes: (HAOEBK_00897 and HAOEBK_00898 and HAOEBK_00899) or (HAOEBK_00897 and HAOEBK_00898 and HAOEBK_00899 and HAOEBK_00901)
   Rhea 29123, 29124; MetaNetX MNXR101987

10. Nitrate reductase (Menaquinol-8) (periplasm), EC 1.7.99.4
   Menaquinol 8 [cytosol] + Nitrate [periplasm] => H2O [periplasm] + Menaquinone 8 [cytosol] + Nitrite [periplasm]
   Genes: HAOEBK_00897 and HAOEBK_00898 and HAOEBK_00899
   MetaNetX MNXR101989

11. Nitric oxide dioxygenase, EC 1.14.12.17
   NADH + 2 Nitric oxide + 2 O2 => H+ + NAD+ + 2 Nitrate  (cytosol)
   Genes: HAOEBK_00814 or HAOEBK_01112
   Rhea 19469, 19470; KEGG R05724; MetaNetX MNXR101996

12. Nitric oxide dioxygenase, EC 1.14.12.17
   NADPH + 2 Nitric oxide + 2 O2 => H+ + NADP+ + 2 Nitrate  (cytosol)
   Genes: HAOEBK_00814 or HAOEBK_01112
   Rhea 19465, 19466; KEGG R05725; MetaNetX MNXR101997

13. Nitrite Reductase (NADPH), EC 1.7.1.4
   5 H+ + 3 NADPH + Nitrite => 2 H2O + 3 NADP+ + Ammonium  (cytosol)
   Genes: HAOEBK_00881
   Rhea 24632, 24633; KEGG R00789; MetaNetX MNXR102063

14. Nitrite reductase (NADH)
   4 H+ + 3 NADH + Nitrite => H2O + 3 NAD+ + Ammonium hydroxide  (cytosol)
   Genes: HAOEBK_00881
   MetaNetX MNXR102068

15. Nitrite reductase (NADPH), EC 1.7.1.4
   4 H+ + 3 NADPH + Nitrite => H2O + 3 NADP+ + Ammonium hydroxide  (cytosol)
   Genes: HAOEBK_00881
   MetaNetX MNXR102069

16. Phenethylamine oxidase, EC 1.4.3.21, 1.4.3.22, 1.4.3.4, 1.4.3.6
   H2O + O2 + Phenethylamine => Hydrogen peroxide + Ammonium + Phenylacetaldehyde  (periplasm)
   Genes: HAOEBK_05258
   Rhea 25265, 25266; KEGG R02613; MetaNetX MNXR102461

17. Ureidoglycolate hydrolase, EC 3.5.1.116, 3.5.3.19
   H2O + 2 H+ + (-)-Ureidoglycolate => CO2 + Glyoxylate + 2 Ammonium  (cytosol)
   Genes: HAOEBK_01933
   Rhea 19809, 19810; KEGG R00469; MetaNetX MNXR105091